filtered-Reactions.tbl (DriesClose/Validation-PaRMMoSaHN): type I lipoteichoic acid biosynthesis (S. aureus)
Organism: an organism or community that the file does not name
15 reactions and 3 genes.

- UTP + Glucose-1-phosphate <=> PPi + UDP-glucose in the cytosol. UTP:alpha-D-glucose-1-phosphate uridylyltransferase (EC 2.7.7.64, 2.7.7.9), encoded by EGBHEG_08060 or EGBHEG_22175.
- ATP + 1,2-Diacyl-sn-glycerol <=> ADP + 1,2-diacyl-sn-glycerol 3-phosphate in the cytosol. ATP:1,2-diacylglycerol 3-phosphotransferase (EC 2.7.1.107), encoded by EGBHEG_25805.
- ATP + 1,2-Diacyl-sn-glycerol didodecanoyl => ADP + 1,2-didodecanoyl-sn-glycerol 3-phosphate in the cytosol. diacylglycerol kinase (n-C12:0) (EC 2.7.1.107), encoded by EGBHEG_25805.
- ATP + 1,2-Diacyl-sn-glycerol ditetradecanoyl => ADP + 1,2-ditetradecanoyl-sn-glycerol 3-phosphate in the cytosol. diacylglycerol kinase (n-C14:0) (EC 2.7.1.107), encoded by EGBHEG_25805.
- ATP + 1,2-Diacyl-sn-glycerol ditetradec-7-enoyl => ADP + 1,2-ditetradec-7-enoyl-sn-glycerol 3-phosphate in the cytosol. diacylglycerol kinase (n-C14:1) (EC 2.7.1.107), encoded by EGBHEG_25805.
- ATP + 1,2-Diacyl-sn-glycerol dihexadecanoyl => ADP + 1,2-dihexadecanoyl-sn-glycerol 3-phosphate in the cytosol. diacylglycerol kinase (n-C16:0) (EC 2.7.1.107), encoded by EGBHEG_25805.
- ATP + 1,2-Diacyl-sn-glycerol dihexadec-9-enoyl => ADP + 1,2-dihexadec-9-enoyl-sn-glycerol 3-phosphate in the cytosol. diacylglycerol kinase (n-C16:1) (EC 2.7.1.107), encoded by EGBHEG_25805.
- ATP + 1,2-Diacyl-sn-glycerol dioctadecanoyl => ADP + 1,2-dioctadecanoyl-sn-glycerol 3-phosphate in the cytosol. diacylglycerol kinase (n-C18:0) (EC 2.7.1.107), encoded by EGBHEG_25805.
- ATP + 1,2-Diacyl-sn-glycerol dioctadec-11-enoyl => ADP + 1,2-dioctadec-11-enoyl-sn-glycerol 3-phosphate in the cytosol. diacylglycerol kinase (n-C18:1) (EC 2.7.1.107), encoded by EGBHEG_25805.
- ATP + 1,2-Diisoheptadecanoyl-sn-glycerol => ADP + 1,2-diisoheptadecanoyl-sn-glycerol 3-phosphate in the cytosol. isoheptadecanoyl-Diacylglycerol kinase (EC 2.7.1.107), encoded by EGBHEG_25805.
- ATP + 1,2-Dianteisoheptadecanoyl-sn-glycerol => ADP + 1,2-dianteisoheptadecanoyl-sn-glycerol 3-phosphate in the cytosol. anteisoheptadecanoyl-Diacylglycerol kinase (EC 2.7.1.107), encoded by EGBHEG_25805.
- ATP + 1,2-Diisotetradecanoyl-sn-glycerol => ADP + 1,2-diisotetradecanoyl-sn-glycerol 3-phosphate in the cytosol. isotetradecanoyl-Diacylglycerol kinase (EC 2.7.1.107), encoded by EGBHEG_25805.
- ATP + 1,2-Diisopentadecanoyl-sn-glycerol => ADP + 1,2-diisopentadecanoyl-sn-glycerol 3-phosphate in the cytosol. isopentadecanoyl-Diacylglycerol kinase (EC 2.7.1.107), encoded by EGBHEG_25805.
- ATP + 1,2-Dianteisopentadecanoyl-sn-glycerol => ADP + 1,2-dianteisopentadecanoyl-sn-glycerol 3-phosphate in the cytosol. anteisopentadecanoyl-Diacylglycerol kinase (EC 2.7.1.107), encoded by EGBHEG_25805.
- ATP + 1,2-Diisohexadecanoyl-sn-glycerol => ADP + 1,2-diisohexadecanoyl-sn-glycerol 3-phosphate in the cytosol. isohexadecanoyl-Diacylglycerol kinase (EC 2.7.1.107), encoded by EGBHEG_25805.

Genes: EGBHEG_08060, EGBHEG_22175, EGBHEG_25805